853.0 (lanl/friendlyNets): Lysine biosynthesis
Organism: Faecalibacterium prausnitzii
10 reactions and 8 genes.
The model file names no subsystems; reactions are grouped by the subsystem or pathway that their identifiers have in BiGG, VMH, KEGG or MetaCyc, so a group may be only a fragment of its pathway.

1. LL-2,6-Diaminoheptanedioate 2-epimerase, EC 5.1.1.7
   LL-2,6-Diaminopimelate ⇌ meso-2,6-Diaminopimelate  (cytosol)
   Genes: UYJ02186.1

2. UDP-N-acetylmuramoyl-L-alanyl-D-glutamate:(L)-meso-2,6-diaminoheptanedioate gamma-ligase (ADP-forming), EC 6.3.2.13
   UDP-N-acetylmuramoyl-L-alanyl-D-glutamate + ATP + meso-2,6-Diaminopimelate → UDP-N-acetylmuramoyl-L-alanyl-D-gamma-glutamyl-meso-2-6-diaminopimelate + ADP + Phosphate + H+  (cytosol)
   Genes: UYJ02585.1

3. UDP-N-acetylmuramoyl-L-alanyl-D-glutamyl-meso-2,6-diaminoheptanedioate:D-alanyl-D-alanine ligase(ADP-forming), EC 6.3.2.10, 6.3.2.15
   ATP + Ala-Ala + UDP-N-acetylmuramoyl-L-alanyl-D-gamma-glutamyl-meso-2-6-diaminopimelate → ADP + Phosphate + H+ + UDP-N-acetylmuramoyl-L-alanyl-D-glutamyl-6-carboxy-L-lysyl-D-alanyl- D-alanine  (cytosol)
   Genes: UYJ02590.1

4. meso-2,6-diaminoheptanedioate carboxy-lyase (L-lysine-forming), EC 4.1.1.20
   H+ + meso-2,6-Diaminopimelate → CO2 + L-Lysine  (cytosol)
   Genes: UYJ01930.1

5. LL-2,6-diaminoheptanedioate:2-oxoglutarate aminotransferase, EC 2.6.1.83
   2-Oxoglutarate + LL-2,6-Diaminopimelate → tetrahydrodipicolinate + H2O + L-Glutamate + H+  (cytosol)
   Genes: UYJ02187.1

6. 2,3,4,5-Tetrahydrodipicolinate:NADP+ oxidoreductase, EC 1.3.1.26
   NADP + tetrahydrodipicolinate ⇌ NADPH + H+ + Dihydrodipicolinate  (cytosol)
   Genes: UYJ01793.1

7. 2,3,4,5-tetrahydrodipicolinate:NADP+ 4-oxidoreductase
   H2O + NADP + tetrahydrodipicolinate ⇌ NADPH + H+ + (2S,4S)-4-Hydroxy-2,3,4,5-tetrahydrodipicolinate  (cytosol)
   Genes: UYJ01793.1

8. L-aspartate-4-semialdehyde hydro-lyase [adding pyruvate and cyclizing; (2S,4S)-4-hydroxy-2,3,4,5-tetrahydrodipicolinate-forming], EC 4.3.3.7
   Pyruvate + L-Aspartate4-semialdehyde ⇌ (2S,4S)-4-Hydroxy-2,3,4,5-tetrahydrodipicolinate + H2O + H+  (cytosol)
   Genes: UYJ01792.1 or UYJ00706.1

9. 2,3,4,5-tetrahydrodipicolinate:NAD+ 4-oxidoreductase, EC 1.17.1.8
   H2O + NAD + tetrahydrodipicolinate ⇌ NADH + H+ + (2S,4S)-4-Hydroxy-2,3,4,5-tetrahydrodipicolinate  (cytosol)
   Genes: UYJ01793.1

10. rxn03012, EC 3.5.99.-
   L-2-Amino-6-oxopimelate → H2O + H+ + tetrahydrodipicolinate  (cytosol)

Genes: UYJ02186.1, UYJ02585.1, UYJ01930.1, UYJ02187.1, UYJ02590.1, UYJ01793.1, UYJ01792.1, UYJ00706.1